Nitrogen metabolism - Anaplasma phagocytophilum JM
KEGG pathway apha00910
Organism: Anaplasma phagocytophilum JM (Prokaryotes > Bacteria > Alphaproteobacteria > Anaplasma)
Derived from the reference map by orthology, which does not show that the pathway is active here.
Class: Metabolism > Energy metabolism

Reactions
* Ammonia => L-Glutamine. ATP + L-Glutamate + Ammonia <=> ADP + Orthophosphate + L-Glutamine (R00253, EC 6.3.1.2). Catalysed by glutamine synthetase: WSQ_04900, glnA (WSQ_05820).
* L-Glutamate <=> Ammonia. L-Glutamate + NAD+ + H2O <=> 2-Oxoglutarate + Ammonia + NADH + H+ (R00243, EC 1.4.1.2). Catalysed by glutamate dehydrogenase: WSQ_02665.
